# Taurine and hypotaurine metabolism - Dietzia sp. DQ12-45-1b
KEGG pathway did00430
Organism: Dietzia sp. DQ12-45-1b (Prokaryotes > Bacteria > Actinomycetota > Dietzia)
Derived from the reference map by orthology, which does not show that the pathway is active here.
Only part of this genome's gene assignments is listed here.
Class: Metabolism > Metabolism of other amino acids

## Reactions
  Acetyl phosphate <=> Acetate. ATP + Acetate <=> ADP + Acetyl phosphate (R00315, EC 2.7.2.1). Catalysed by acetate kinase: GJR88_04482.

## Modules complete in this genome
  Phosphate acetyltransferase-acetate kinase pathway, acetyl-CoA => acetate (M00579)
